A KEGG organism pathway
Organism: Hydrogenophaga taeniospiralis (Prokaryotes > Bacteria > Betaproteobacteria > Hydrogenophaga)
Genes are placed on KEGG's reference pathway by orthology. The organism may not use every step.

[Reaction sequence 1]
1) CO2 + D-Ribulose 1,5-bisphosphate => 3-Phospho-D-glycerate. D-Ribulose 1,5-bisphosphate + CO2 + H2O <=> 2 3-Phospho-D-glycerate (R00024, EC 4.1.1.39). Catalysed by ribulose-bisphosphate carboxylase large chain: KI616_20785, KI616_20815; ribulose-bisphosphate carboxylase small chain: KI616_20810.
2) 3-Phospho-D-glycerate <=> 3-Phospho-D-glyceroyl phosphate. ATP + 3-Phospho-D-glycerate <=> ADP + 3-Phospho-D-glyceroyl phosphate (R01512, EC 2.7.2.3). Catalysed by phosphoglycerate kinase: KI616_20215, KI616_25825.
3) 3-Phospho-D-glyceroyl phosphate <=> D-Glyceraldehyde 3-phosphate. D-Glyceraldehyde 3-phosphate + Orthophosphate + NAD+ <=> 3-Phospho-D-glyceroyl phosphate + NADH + H+ (R01061, EC 1.2.1.12). Catalysed by glyceraldehyde 3-phosphate dehydrogenase (phosphorylating): gap (KI616_20220), gap (KI616_26520).
4) D-Glyceraldehyde 3-phosphate <=> Glycerone phosphate (R01015, EC 5.3.1.1). Catalysed by triosephosphate isomerase (TIM): tpiA (KI616_18850).
5) D-Glyceraldehyde 3-phosphate + Glycerone phosphate <=> D-Fructose 1,6-bisphosphate. D-Fructose 1,6-bisphosphate <=> Glycerone phosphate + D-Glyceraldehyde 3-phosphate (R01068, EC 4.1.2.13). Catalysed by fructose-bisphosphate aldolase, class II: fba (KI616_20210), fba (KI616_25515).
6) D-Fructose 1,6-bisphosphate => D-Fructose 6-phosphate. D-Fructose 1,6-bisphosphate + H2O <=> D-Fructose 6-phosphate + Orthophosphate (R00762, EC 3.1.3.11). Catalysed by fructose-1,6-bisphosphatase I / sedoheptulose-1,7-bisphosphatase: KI616_20240; fructose-1,6-bisphosphatase I: KI616_08190.
7) D-Fructose 6-phosphate + D-Glyceraldehyde 3-phosphate <=> D-Erythrose 4-phosphate + D-Xylulose 5-phosphate (R01067, EC 2.2.1.1). Catalysed by transketolase: tkt (KI616_20230), tkt (KI616_26525).
8) D-Erythrose 4-phosphate + Glycerone phosphate => Sedoheptulose 1,7-bisphosphate. Sedoheptulose 1,7-bisphosphate <=> Glycerone phosphate + D-Erythrose 4-phosphate (R01829, EC 4.1.2.13). Catalysed by fructose-bisphosphate aldolase, class II: fba.
9) From the product of step 7: D-Erythrose 4-phosphate + D-Fructose 6-phosphate <=> Sedoheptulose 7-phosphate + D-Glyceraldehyde 3-phosphate. Sedoheptulose 7-phosphate + D-Glyceraldehyde 3-phosphate <=> D-Erythrose 4-phosphate + D-Fructose 6-phosphate (R08575, EC 2.2.1.2). Catalysed by transaldolase: tal (KI616_06220).
10) From the product of step 8: Sedoheptulose 1,7-bisphosphate => Sedoheptulose 7-phosphate. Sedoheptulose 1,7-bisphosphate + H2O <=> Sedoheptulose 7-phosphate + Orthophosphate (R01845, EC 3.1.3.11, 3.1.3.37). Catalysed by fructose-1,6-bisphosphatase I / sedoheptulose-1,7-bisphosphatase: KI616_20240.
11) Sedoheptulose 7-phosphate + D-Glyceraldehyde 3-phosphate <=> D-Ribose 5-phosphate + D-Xylulose 5-phosphate (R01641, EC 2.2.1.1). Catalysed by transketolase: tkt.
12) D-Ribose 5-phosphate <=> D-Ribulose 5-phosphate (R01056, EC 5.3.1.6). Catalysed by ribose 5-phosphate isomerase A: rpiA (KI616_13975).
13) From the product of step 11: D-Xylulose 5-phosphate <=> D-Ribulose 5-phosphate. D-Ribulose 5-phosphate <=> D-Xylulose 5-phosphate (R01529, EC 5.1.3.1). Catalysed by ribulose-phosphate 3-epimerase: rpe (KI616_20245), rpe (KI616_24365).
14) D-Ribulose 5-phosphate => D-Ribulose 1,5-bisphosphate. ATP + D-Ribulose 5-phosphate <=> ADP + D-Ribulose 1,5-bisphosphate (R01523, EC 2.7.1.19). Catalysed by phosphoribulokinase: KI616_20235.

[Reaction sequence 2]
1) alpha-D-Glucose => alpha-D-Glucose 6-phosphate. ATP + alpha-D-Glucose <=> ADP + alpha-D-Glucose 6-phosphate (R01786, EC 2.7.1.2). Catalysed by glucokinase: KI616_23000.
2) alpha-D-Glucose 6-phosphate <=> D-Fructose 6-phosphate (R13199, EC 5.3.1.9). Catalysed by glucose-6-phosphate isomerase: pgi (KI616_16960).
3) D-Fructose 6-phosphate => D-Fructose 1,6-bisphosphate. ATP + D-Fructose 6-phosphate <=> ADP + D-Fructose 1,6-bisphosphate (R00756, EC 2.7.1.11). Catalysed by 6-phosphofructokinase 2: KI616_26545; ATP-dependent phosphofructokinase / diphosphate-dependent phosphofructokinase: KI616_22650.
4) D-Fructose 1,6-bisphosphate <=> Glycerone phosphate + D-Glyceraldehyde 3-phosphate. Reaction R01068 (fba), as in step 5 of reaction sequence 1.
5) Glycerone phosphate <=> D-Glyceraldehyde 3-phosphate. Reaction R01015 (tpiA), as in step 4 of reaction sequence 1.
6) D-Glyceraldehyde 3-phosphate <=> 3-Phospho-D-glyceroyl phosphate. Reaction R01061 (gap), as in step 3 of reaction sequence 1.
7) 3-Phospho-D-glyceroyl phosphate <=> 3-Phospho-D-glycerate. Reaction R01512 (KI616_20215, KI616_25825), as in step 2 of reaction sequence 1.
8) 3-Phospho-D-glycerate <=> 2-Phospho-D-glycerate. 2-Phospho-D-glycerate <=> 3-Phospho-D-glycerate (R01518, EC 5.4.2.11). Catalysed by 2,3-bisphosphoglycerate-dependent phosphoglycerate mutase: gpmA (KI616_06920); 2,3-bisphosphoglycerate-dependent phosphoglycerate mutase: KI616_23050.
9) 2-Phospho-D-glycerate <=> Phosphoenolpyruvate. 2-Phospho-D-glycerate <=> Phosphoenolpyruvate + H2O (R00658, EC 4.2.1.11). Catalysed by enolase 1/2/3: eno (KI616_08960).
10) Phosphoenolpyruvate => Pyruvate. ATP + Pyruvate <=> ADP + Phosphoenolpyruvate (R00200, EC 2.7.1.40). Catalysed by pyruvate kinase: KI616_01140, pyk (KI616_11945), pyk (KI616_25520).

[Reaction sequence 3]
1) Acetyl-CoA + Oxaloacetate <=> Citrate. Citrate + CoA <=> Acetyl-CoA + H2O + Oxaloacetate (R00351, EC 2.3.3.1). Catalysed by citrate synthase: KI616_19850.
2) Citrate => Isocitrate. Citrate <=> cis-Aconitate + H2O (R01325, EC 4.2.1.3). Catalysed by aconitate hydratase: KI616_19755; aconitate hydratase 2 / 2-methylisocitrate dehydratase: acnB (KI616_19805). Then: Isocitrate <=> cis-Aconitate + H2O (R01900, EC 4.2.1.3). Catalysed by aconitate hydratase: KI616_19755; aconitate hydratase 2 / 2-methylisocitrate dehydratase: acnB. Alternatively: Citrate <=> Isocitrate (R01324, EC 4.2.1.3). Catalysed by aconitate hydratase: KI616_19755; aconitate hydratase 2 / 2-methylisocitrate dehydratase: acnB.
3) Isocitrate => 2-Oxoglutarate. Isocitrate + NADP+ <=> Oxalosuccinate + NADPH + H+ (R01899, EC 1.1.1.42). Catalysed by isocitrate dehydrogenase: KI616_12570, icd (KI616_12580). Then: Oxalosuccinate <=> 2-Oxoglutarate + CO2 (R00268, EC 1.1.1.42). Catalysed by isocitrate dehydrogenase: KI616_12570, icd. Alternatively: Isocitrate + NADP+ <=> 2-Oxoglutarate + CO2 + NADPH + H+ (R00267, EC 1.1.1.42). Catalysed by isocitrate dehydrogenase: KI616_12570, icd. Alternatively: Isocitrate + NAD+ <=> 2-Oxoglutarate + CO2 + NADH + H+ (R00709, EC 1.1.1.41). Catalysed by isocitrate dehydrogenase (NAD+): KI616_01410.
4) 2-Oxoglutarate + Enzyme N6-(lipoyl)lysine => [Dihydrolipoyllysine-residue succinyltransferase] S-succinyldihydrolipoyllysine. 2-Oxoglutarate + Thiamin diphosphate <=> 3-Carboxy-1-hydroxypropyl-ThPP + CO2 (R00621, EC 1.2.4.2). Catalysed by 2-oxoglutarate dehydrogenase E1 component: KI616_11490. Then: 3-Carboxy-1-hydroxypropyl-ThPP + Enzyme N6-(lipoyl)lysine <=> [Dihydrolipoyllysine-residue succinyltransferase] S-succinyldihydrolipoyllysine + Thiamin diphosphate (R03316, EC 1.2.4.2). Catalysed by 2-oxoglutarate dehydrogenase E1 component: KI616_11490. Alternatively: 2-Oxoglutarate + Enzyme N6-(lipoyl)lysine <=> [Dihydrolipoyllysine-residue succinyltransferase] S-succinyldihydrolipoyllysine + CO2 (R01700, EC 1.2.4.2). Catalysed by 2-oxoglutarate dehydrogenase E1 component: KI616_11490.
5) [Dihydrolipoyllysine-residue succinyltransferase] S-succinyldihydrolipoyllysine => Succinyl-CoA + Enzyme N6-(dihydrolipoyl)lysine. Succinyl-CoA + Enzyme N6-(dihydrolipoyl)lysine <=> CoA + [Dihydrolipoyllysine-residue succinyltransferase] S-succinyldihydrolipoyllysine (R02570, EC 2.3.1.61). Catalysed by 2-oxoglutarate dehydrogenase E2 component (dihydrolipoamide succinyltransferase): odhB (KI616_11495).
6) Enzyme N6-(dihydrolipoyl)lysine => Enzyme N6-(lipoyl)lysine. Enzyme N6-(dihydrolipoyl)lysine + NAD+ <=> Enzyme N6-(lipoyl)lysine + NADH + H+ (R07618, EC 1.8.1.4). Catalysed by dihydrolipoyl dehydrogenase: lpdA (KI616_11410), lpdA (KI616_11500).
7) Succinyl-CoA <=> Succinate. ATP + Succinate + CoA <=> ADP + Orthophosphate + Succinyl-CoA (R00405, EC 6.2.1.5). Catalysed by succinyl-CoA synthetase alpha subunit: sucD (KI616_26450); succinyl-CoA synthetase beta subunit: sucC (KI616_26455). Alternatively: Succinyl-CoA + Acetate <=> Acetyl-CoA + Succinate (R10343, EC 2.8.3.18). Catalysed by succinyl-CoA:acetate CoA-transferase: KI616_23180.
8) Succinate <=> Fumarate. Quinone + Succinate <=> Hydroquinone + Fumarate (R02164, EC 1.3.5.1). Catalysed by succinate dehydrogenase flavoprotein subunit: KI616_19835; succinate dehydrogenase iron-sulfur subunit: KI616_18990, KI616_19840; succinate dehydrogenase cytochrome b subunit: sdhC (KI616_19825); succinate dehydrogenase membrane anchor subunit: sdhD (KI616_19830).
9) Fumarate <=> (S)-Malate. (S)-Malate <=> Fumarate + H2O (R01082, EC 4.2.1.2). Catalysed by fumarate hydratase, class I: KI616_10885; fumarate hydratase, class II: fumC (KI616_10890).
10) (S)-Malate <=> Oxaloacetate. (S)-Malate + NAD+ <=> Oxaloacetate + NADH + H+ (R00342, EC 1.1.1.37). Catalysed by malate dehydrogenase: KI616_19815.

[Reaction sequence 4]
1) Acetyl-CoA + Oxaloacetate <=> Citrate. Reaction R00351 (KI616_19850), as in step 1 of reaction sequence 3.
2) Citrate => cis-Aconitate. Reaction R01325 (KI616_19755, acnB), as in step 2 of reaction sequence 3.
3) cis-Aconitate => Isocitrate. Reaction R01900 (KI616_19755, acnB), as in step 2 of reaction sequence 3.
4) Isocitrate => Glyoxylate. Isocitrate <=> Succinate + Glyoxylate (R00479, EC 4.1.3.1). Catalysed by isocitrate/methylisocitrate lyase: aceA (KI616_11025).
5) Acetyl-CoA + Glyoxylate <=> (S)-Malate. (S)-Malate + CoA <=> Acetyl-CoA + H2O + Glyoxylate (R00472, EC 2.3.3.9). Catalysed by malate synthase: KI616_24575.
6) (S)-Malate <=> Oxaloacetate. Reaction R00342 (KI616_19815), as in step 10 of reaction sequence 3.

[Reaction sequence 5]
1) beta-D-Glucose 6-phosphate => D-Glucono-1,5-lactone 6-phosphate. beta-D-Glucose 6-phosphate + NADP+ <=> D-Glucono-1,5-lactone 6-phosphate + NADPH + H+ (R02736, EC 1.1.1.363, 1.1.1.49). Catalysed by glucose-6-phosphate 1-dehydrogenase: zwf (KI616_16940).
2) D-Glucono-1,5-lactone 6-phosphate => 6-Phospho-D-gluconate. D-Glucono-1,5-lactone 6-phosphate + H2O <=> 6-Phospho-D-gluconate (R02035, EC 3.1.1.31). Catalysed by 6-phosphogluconolactonase: pgl (KI616_16945); 6-phosphogluconolactonase: KI616_07035.
3) 6-Phospho-D-gluconate => 2-Dehydro-3-deoxy-6-phospho-D-gluconate. 6-Phospho-D-gluconate <=> 2-Dehydro-3-deoxy-6-phospho-D-gluconate + H2O (R02036, EC 4.2.1.12). Catalysed by phosphogluconate dehydratase: edd (KI616_16950).
4) 2-Dehydro-3-deoxy-6-phospho-D-gluconate <=> D-Glyceraldehyde 3-phosphate + Pyruvate (R05605, EC 4.1.2.14). Catalysed by 2-dehydro-3-deoxyphosphogluconate aldolase / (4S)-4-hydroxy-2-oxoglutarate aldolase: eda (KI616_16955).

[Reaction sequence 6]
1) Glycine + Lipoylprotein <=> [Protein]-S8-aminomethyldihydrolipoyllysine + CO2 (R03425, EC 1.4.4.2). Catalysed by glycine cleavage system P protein (glycine dehydrogenase): gcvP (KI616_10035).
2) [Protein]-S8-aminomethyldihydrolipoyllysine + Tetrahydrofolate <=> Dihydrolipoylprotein + 5,10-Methylenetetrahydrofolate + Ammonia (R04125, EC 2.1.2.10). Catalysed by glycine cleavage system T protein (aminomethyltransferase): KI616_05455, gcvT (KI616_10045).
3) Dihydrolipoylprotein => Lipoylprotein. Dihydrolipoylprotein + NAD+ <=> Lipoylprotein + NADH + H+ (R03815, EC 1.8.1.4). Catalysed by dihydrolipoyl dehydrogenase: lpdA.
4) From the substrate of step 2: Glycine + Tetrahydrofolate => Ammonia + 5,10-Methylenetetrahydrofolate. Glycine + Tetrahydrofolate + NAD+ <=> 5,10-Methylenetetrahydrofolate + Ammonia + CO2 + NADH + H+ (R01221, EC 1.4.1.27). Catalysed by glycine cleavage system P protein (glycine dehydrogenase): gcvP; dihydrolipoyl dehydrogenase: lpdA; glycine cleavage system T protein (aminomethyltransferase): KI616_05455, gcvT; glycine cleavage system H protein: gcvH (KI616_10040).

[Reaction sequence 7]
1) 3-Phospho-D-glycerate => 3-Phosphonooxypyruvate. 3-Phospho-D-glycerate + NAD+ <=> 3-Phosphonooxypyruvate + NADH + H+ (R01513, EC 1.1.1.95). Catalysed by D-3-phosphoglycerate dehydrogenase / 2-oxoglutarate reductase: KI616_12500, serA (KI616_19020).
2) 3-Phosphonooxypyruvate => O-Phospho-L-serine. O-Phospho-L-serine + 2-Oxoglutarate <=> 3-Phosphonooxypyruvate + L-Glutamate (R04173, EC 2.6.1.52). Catalysed by phosphoserine aminotransferase: serC (KI616_09460).
3) O-Phospho-L-serine => L-Serine. O-Phospho-L-serine + H2O <=> L-Serine + Orthophosphate (R00582, EC 3.1.3.3). Catalysed by phosphoserine phosphatase: serB (KI616_11185); phosphoserine phosphatase: KI616_08670.

[Reaction sequence 8]
1) L-Serine => O-Acetyl-L-serine. L-Serine + Acetyl-CoA <=> O-Acetyl-L-serine + CoA (R00586, EC 2.3.1.30). Catalysed by serine O-acetyltransferase: cysE (KI616_07785), cysE (KI616_19150).
2) O-Acetyl-L-serine + Hydrogen sulfide => L-Cysteine. O-Acetyl-L-serine + Hydrogen sulfide <=> L-Cysteine + Acetate (R00897, EC 2.5.1.47). Catalysed by cysteine synthase: cysK (KI616_13475), KI616_18460.

[Reaction sequence 9]
1) Acetyl-CoA <=> Acetyl phosphate. Acetyl-CoA + Orthophosphate <=> CoA + Acetyl phosphate (R00230, EC 2.3.1.8). Catalysed by phosphate acetyltransferase: KI616_13110.
2) Acetyl phosphate <=> Acetate. ATP + Acetate <=> ADP + Acetyl phosphate (R00315, EC 2.7.2.1). Catalysed by acetate kinase: KI616_13195.

[Reaction sequence 10 (genes listed for only part of it)]
1) Glycine => L-Serine. 5,10-Methylenetetrahydrofolate + Glycine + H2O <=> Tetrahydrofolate + L-Serine (R00945, EC 2.1.2.1). Catalysed by glycine hydroxymethyltransferase: KI616_10585.
2) L-Serine => Hydroxypyruvate. L-Serine + Glyoxylate <=> Hydroxypyruvate + Glycine (R00588, EC 2.6.1.45). Catalysed by alanine-glyoxylate transaminase / serine-glyoxylate transaminase / serine-pyruvate transaminase: KI616_00165.
3) Hydroxypyruvate => D-Glycerate. Reaction R01388. No gene is listed for this step.
4) D-Glycerate => 2-Phospho-D-glycerate. D-Glycerate + ATP <=> 2-Phospho-D-glycerate + ADP (R08572, EC 2.7.1.165). Catalysed by glycerate 2-kinase: KI616_11950, KI616_21260.
5) 2-Phospho-D-glycerate <=> Phosphoenolpyruvate. Reaction R00658 (eno), as in step 9 of reaction sequence 2.
6) Phosphoenolpyruvate => Oxaloacetate. Orthophosphate + Oxaloacetate <=> H2O + Phosphoenolpyruvate + CO2 (R00345, EC 4.1.1.31). Catalysed by phosphoenolpyruvate carboxylase: ppc (KI616_20100).
7) Oxaloacetate <=> (S)-Malate. Reaction R00342 (KI616_19815), as in step 10 of reaction sequence 3.
8) (S)-Malate => L-Malyl-CoA. Reaction R01256. No gene is listed for this step.
9) L-Malyl-CoA <=> Glyoxylate. Reaction R00473. No gene is listed for this step.
10) Glyoxylate => Glycine. Reaction R00588 (KI616_00165), as in step 2 of reaction sequence 10.

[Reaction sequence 11 (genes listed for only part of it)]
1) D-Ribulose 1,5-bisphosphate => 2-Phosphoglycolate + 3-Phospho-D-glycerate. D-Ribulose 1,5-bisphosphate + Oxygen <=> 3-Phospho-D-glycerate + 2-Phosphoglycolate (R03140, EC 4.1.1.39). Catalysed by ribulose-bisphosphate carboxylase large chain: KI616_20785, KI616_20815; ribulose-bisphosphate carboxylase small chain: KI616_20810.
2) 2-Phosphoglycolate => Glycolate. Reaction R01334. No gene is listed for this step.
3) Glycolate + Oxygen => Glyoxylate + Hydrogen peroxide. Reaction R00475. No gene is listed for this step.
4) Hydrogen peroxide => Oxygen. Reaction R00009. No gene is listed for this step.
5) From the product of step 3: Glyoxylate + L-Glutamate => 2-Oxoglutarate + Glycine. Glycine + 2-Oxoglutarate <=> Glyoxylate + L-Glutamate (R00372, EC 2.6.1.44). Catalysed by alanine-glyoxylate transaminase / serine-glyoxylate transaminase / serine-pyruvate transaminase: KI616_00165.
Alternative to step 5: Glyoxylate => Glycine. L-Alanine + Glyoxylate <=> Pyruvate + Glycine (R00369, EC 2.6.1.44). Catalysed by alanine-glyoxylate transaminase / serine-glyoxylate transaminase / serine-pyruvate transaminase: KI616_00165.
6) Glycine => L-Serine. Reaction R00945 (KI616_10585), as in step 1 of reaction sequence 10.
7) L-Serine + Glyoxylate => Hydroxypyruvate + Glycine. Reaction R00588 (KI616_00165), as in step 2 of reaction sequence 10.
8) Hydroxypyruvate => D-Glycerate. Reaction R01388 or R01392. No gene is listed for this step.
9) D-Glycerate => 3-Phospho-D-glycerate. Reaction R01514. No gene is listed for this step.
10) From the product of step 7: Glycine => Ammonia. Reaction R01221 (gcvP, lpdA, KI616_05455, gcvT, gcvH), as in step 4 of reaction sequence 6.

[Reaction sequence 12 (genes listed for only part of it)]
1) Propanoyl-CoA => (S)-Methylmalonyl-CoA. ATP + Propanoyl-CoA + HCO3- <=> ADP + Orthophosphate + (S)-Methylmalonyl-CoA (R01859, EC 6.4.1.3). Catalysed by propionyl-CoA carboxylase alpha subunit: KI616_14125; propionyl-CoA carboxylase beta subunit: KI616_14130.
2) (S)-Methylmalonyl-CoA => (R)-Methylmalonyl-CoA. Reaction R02765. No gene is listed for this step.
3) (R)-Methylmalonyl-CoA <=> Succinyl-CoA (R00833, EC 5.4.99.2). Catalysed by methylmalonyl-CoA mutase: scpA (KI616_14140).

[Further reactions]
Acetyl-CoA => Malonyl-CoA. ATP + Acetyl-CoA + HCO3- <=> ADP + Orthophosphate + Malonyl-CoA (R00742, EC 6.4.1.2). Catalysed by acetyl-CoA carboxylase, biotin carboxylase subunit: accC (KI616_04460); acetyl-CoA carboxylase carboxyl transferase subunit alpha: KI616_10645; acetyl-CoA carboxylase carboxyl transferase subunit beta: accD (KI616_19910); acetyl-CoA carboxylase biotin carboxyl carrier protein: KI616_04455, KI616_24630.
3-Hydroxypropionyl-CoA => Propenoyl-CoA. 3-Hydroxypropionyl-CoA <=> Propenoyl-CoA + H2O (R03045, EC 4.2.1.17). Catalysed by 3-hydroxyacyl-CoA dehydrogenase / enoyl-CoA hydratase / 3-hydroxybutyryl-CoA epimerase: KI616_10185.
3-Methylfumaryl-CoA => (3S)-Citramalyl-CoA. 3-Methylfumaryl-CoA + H2O <=> (3S)-Citramalyl-CoA (R09282, EC 4.2.1.153). Catalysed by 3-methylfumaryl-CoA hydratase: KI616_13915.
Crotonoyl-CoA <=> (S)-3-Hydroxybutanoyl-CoA. (S)-3-Hydroxybutanoyl-CoA <=> Crotonoyl-CoA + H2O (R03026, EC 4.2.1.17). Catalysed by 3-hydroxyacyl-CoA dehydrogenase / enoyl-CoA hydratase / 3-hydroxybutyryl-CoA epimerase: KI616_10185.
(S)-3-Hydroxybutanoyl-CoA <=> Acetoacetyl-CoA. (S)-3-Hydroxybutanoyl-CoA + NAD+ <=> Acetoacetyl-CoA + NADH + H+ (R01975, EC 1.1.1.35). Catalysed by 3-hydroxyacyl-CoA dehydrogenase / enoyl-CoA hydratase / 3-hydroxybutyryl-CoA epimerase: KI616_10185; 3-hydroxyacyl-CoA dehydrogenase: KI616_20445, KI616_23550.
Acetoacetyl-CoA <=> Acetyl-CoA. 2 Acetyl-CoA <=> CoA + Acetoacetyl-CoA (R00238, EC 2.3.1.16, 2.3.1.9). Catalysed by acetyl-CoA C-acetyltransferase: KI616_03820, KI616_10190, KI616_14195, KI616_17420, KI616_18255, KI616_20440.
Pyruvate => Phosphoenolpyruvate. ATP + Pyruvate + H2O <=> AMP + Phosphoenolpyruvate + Orthophosphate (R00199, EC 2.7.9.2). Catalysed by pyruvate, water dikinase: ppsA (KI616_14710).
Acetoacetyl-CoA <=> (R)-3-Hydroxybutanoyl-CoA. (R)-3-Hydroxybutanoyl-CoA + NADP+ <=> Acetoacetyl-CoA + NADPH + H+ (R01977, EC 1.1.1.36). Catalysed by acetoacetyl-CoA reductase: phbB (KI616_13120), phbB (KI616_14190).
(R)-3-Hydroxybutanoyl-CoA <=> Crotonoyl-CoA. (R)-3-Hydroxybutanoyl-CoA <=> Crotonoyl-CoA + H2O (R03027, EC 4.2.1.55). Catalysed by 3-hydroxybutyryl-CoA dehydratase: KI616_03430.
beta-D-Glucose 6-phosphate => D-Glucono-1,5-lactone 6-phosphate. beta-D-Glucose 6-phosphate + NAD+ <=> D-Glucono-1,5-lactone 6-phosphate + NADH + H+ (R10907, EC 1.1.1.363). Catalysed by glucose-6-phosphate 1-dehydrogenase: zwf.
Acetate => Acetyl-CoA. ATP + Acetate + CoA <=> AMP + Diphosphate + Acetyl-CoA (R00235, EC 6.2.1.1). Catalysed by acetyl-CoA synthetase: KI616_08210, acs (KI616_10900), acsA (KI616_14255).
10-Formyltetrahydrofolate => 5,10-Methenyltetrahydrofolate. 5,10-Methenyltetrahydrofolate + H2O <=> 10-Formyltetrahydrofolate + H+ (R01655, EC 3.5.4.9). Catalysed by methylenetetrahydrofolate dehydrogenase (NADP+) / methenyltetrahydrofolate cyclohydrolase: folD (KI616_05465), folD (KI616_11385).
5,10-Methenyltetrahydrofolate => 5,10-Methylenetetrahydrofolate. 5,10-Methylenetetrahydrofolate + NADP+ <=> 5,10-Methenyltetrahydrofolate + NADPH (R01220, EC 1.5.1.5). Catalysed by methylenetetrahydrofolate dehydrogenase (NADP+) / methenyltetrahydrofolate cyclohydrolase: folD.
5,10-Methylenetetrahydrofolate => 5-Methyltetrahydrofolate. 5-Methyltetrahydrofolate + NAD+ <=> 5,10-Methylenetetrahydrofolate + NADH + H+ (R07168, EC 1.5.1.54). Catalysed by methylenetetrahydrofolate reductase (NADH): metF (KI616_04045).
Propanoyl-CoA => Propenoyl-CoA. Electron-transferring flavoprotein + Propanoyl-CoA <=> Reduced electron-transferring flavoprotein + Propenoyl-CoA (R04432, EC 1.3.8.1). Catalysed by butyryl-CoA dehydrogenase: KI616_03835.
3-Oxopropanoate => Acetyl-CoA. 3-Oxopropanoate + CoA + NAD+ <=> Acetyl-CoA + CO2 + NADH + H+ (R00705, EC 1.2.1.18, 1.2.1.27). Catalysed by malonate-semialdehyde dehydrogenase (acetylating) / methylmalonate-semialdehyde dehydrogenase: KI616_25495.
3-Oxopropanoate => Acetyl-CoA. 3-Oxopropanoate + CoA + NADP+ <=> Acetyl-CoA + CO2 + NADPH + H+ (R00706, EC 1.2.1.18). Catalysed by malonate-semialdehyde dehydrogenase (acetylating) / methylmalonate-semialdehyde dehydrogenase: KI616_25495.
(S)-Malate <=> Pyruvate + CO2. (S)-Malate + NADP+ <=> Pyruvate + CO2 + NADPH + H+ (R00216, EC 1.1.1.40). Catalysed by malate dehydrogenase (oxaloacetate-decarboxylating)(NADP+): KI616_21385, KI616_26640.
D-Ribose 5-phosphate <=> 5-Phospho-alpha-D-ribose 1-diphosphate. ATP + D-Ribose 5-phosphate <=> AMP + 5-Phospho-alpha-D-ribose 1-diphosphate (R01049, EC 2.7.6.1). Catalysed by ribose-phosphate pyrophosphokinase: KI616_07450, KI616_14260.
2-Oxoglutarate <=> L-Glutamate. L-Glutamate + NADP+ + H2O <=> 2-Oxoglutarate + Ammonia + NADPH + H+ (R00248, EC 1.4.1.3). Catalysed by glutamate dehydrogenase (NAD(P)+): KI616_18750.
(Z)-But-2-ene-1,2,3-tricarboxylate <=> (2S,3R)-3-Hydroxybutane-1,2,3-tricarboxylate. (2S,3R)-3-Hydroxybutane-1,2,3-tricarboxylate <=> (Z)-But-2-ene-1,2,3-tricarboxylate + H2O (R04425, EC 4.2.1.99). Catalysed by aconitate hydratase 2 / 2-methylisocitrate dehydratase: acnB; aconitate hydratase A / 2-methylisocitrate dehydratase: KI616_19755.
D-Glyceraldehyde => D-Glycerate. D-Glyceraldehyde + H2O + Oxidized ferredoxin <=> D-Glycerate + H+ + Reduced ferredoxin (R08571, EC 1.2.7.5). Catalysed by aldehyde:ferredoxin oxidoreductase: KI616_09275.
Pyruvate => Acetyl-CoA. Pyruvate + CoA + NAD+ <=> Acetyl-CoA + CO2 + NADH + H+ (R00209, EC 1.2.1.104). Catalysed by pyruvate dehydrogenase E1 component subunit alpha: pdhA (KI616_14250); pyruvate dehydrogenase E1 component subunit beta: KI616_14245; pyruvate dehydrogenase E1 component: aceE (KI616_11400), mdeB (KI616_20710); dihydrolipoyl dehydrogenase: lpdA; pyruvate dehydrogenase E2 component (dihydrolipoyllysine-residue acetyltransferase): aceF (KI616_11405), KI616_14240.
Succinate semialdehyde <=> 4-Hydroxybutanoic acid. 4-Hydroxybutanoic acid + NAD+ <=> Succinate semialdehyde + NADH + H+ (R01644, EC 1.1.1.61). Catalysed by 4-hydroxybutyrate dehydrogenase: KI616_03440, KI616_13470.
Butanoyl-CoA => Crotonoyl-CoA. Butanoyl-CoA + FAD <=> FADH2 + Crotonoyl-CoA (R01175, EC 1.3.8.1). Catalysed by butyryl-CoA dehydrogenase: KI616_03835.
(S)-3-Hydroxybutanoyl-CoA <=> Acetoacetyl-CoA. (S)-3-Hydroxybutanoyl-CoA + NADP+ <=> Acetoacetyl-CoA + NADPH + H+ (R01976, EC 1.1.1.157). Catalysed by 3-hydroxybutyryl-CoA dehydrogenase: KI616_12490, KI616_12845, KI616_23735.
2-Oxoglutarate => Succinyl-CoA. 2-Oxoglutarate + CoA + NAD+ <=> Succinyl-CoA + CO2 + NADH + H+ (R08549, EC 1.2.1.105). Catalysed by 2-oxoglutarate dehydrogenase E1 component: KI616_11490; dihydrolipoyl dehydrogenase: lpdA; 2-oxoglutarate dehydrogenase E2 component (dihydrolipoamide succinyltransferase): odhB.
alpha-D-Glucose 6-phosphate <=> beta-D-Fructose 6-phosphate (R02740, EC 5.3.1.9). Catalysed by glucose-6-phosphate isomerase: pgi.
L-Serine => Ammonia + Pyruvate. L-Serine <=> Pyruvate + Ammonia (R00220, EC 4.3.1.17, 4.3.1.19). Catalysed by L-serine dehydratase: KI616_23480; threonine dehydratase: KI616_00900, ilvA (KI616_06155), KI616_24085.
Formate => CO2. Formate + NAD+ <=> H+ + CO2 + NADH (R00519, EC 1.17.1.9). Catalysed by formate dehydrogenase major subunit: KI616_07675, fdhF (KI616_17580); formate dehydrogenase iron-sulfur subunit: fdh3B (KI616_07680); formate dehydrogenase subunit gamma: KI616_07690; formate dehydrogenase beta subunit: KI616_17585.
D-Gluconic acid => 6-Phospho-D-gluconate. ATP + D-Gluconic acid <=> ADP + 6-Phospho-D-gluconate (R01737, EC 2.7.1.12). Catalysed by gluconokinase: KI616_17170.
Formaldehyde => Formate. S-Formylglutathione + H2O <=> Formate + Glutathione (R00527, EC 3.1.2.12). Catalysed by S-formylglutathione hydrolase: fghA (KI616_21330).
Formaldehyde => Formate. S-(Hydroxymethyl)glutathione + NAD+ <=> S-Formylglutathione + NADH + H+ (R06983, EC 1.1.1.284). Catalysed by S-(hydroxymethyl)glutathione dehydrogenase / alcohol dehydrogenase: KI616_21340.
Formamide => Formate + Ammonia. Formamide + H2O <=> Formate + Ammonia (R00524, EC 3.5.1.49). Catalysed by formamidase: KI616_25575.

The pathway described above: Carbon metabolism - Hydrogenophaga taeniospiralis
KEGG pathway htn01200
Class: Pathway map

[Modules complete in this genome]
Serine biosynthesis, glycerate-3P => serine (M00020)
Cysteine biosynthesis, serine => cysteine (M00021)
Citrate cycle, first carbon oxidation, oxaloacetate => 2-oxoglutarate (M00010)
Citrate cycle, second carbon oxidation, 2-oxoglutarate => oxaloacetate (M00011)
Glyoxylate cycle (M00012)
Glycolysis, core module involving three-carbon compounds (M00002)
PRPP biosynthesis, ribose-5P => PRPP (M00005)
Glycolysis (Embden-Meyerhof pathway), glucose => pyruvate (M00001)
Pentose phosphate pathway, non-oxidative phase, fructose-6P => ribose-5P (M00007)
Entner-Doudoroff pathway, glucose-6P => glyceraldehyde-3P + pyruvate (M00008)
Citrate cycle (TCA cycle, Krebs cycle) (M00009)
Glycine cleavage system (M00621)
Phosphate acetyltransferase-acetate kinase pathway, acetyl-CoA => acetate (M00579)
CAM (Crassulacean acid metabolism), dark (M00168)
Pyruvate oxidation, pyruvate => acetyl-CoA (M00307)
Reductive pentose phosphate cycle (Calvin cycle) (M00165)
